Path2Models BMID000000141836: Pyruvate metabolism
Organism: Bacillus subtilis (strain 168)
37 reactions and 55 genes.
The model assigns no subsystems; reactions are grouped by the KEGG pathway of their KEGG reaction, so a group may be only a fragment of its pathway. Arrows are two-way because the pipeline did not curate directions.

- CoA + acetoacetyl-CoA(4-) <-> 2 acetyl-CoA(4-) in the intracellular. Acetyl-CoA:acetyl-CoA C-acetyltransferase (EC 2.3.1.16, 2.3.1.9), encoded by yhfS or mmgA.
- dihydrolipoylprotein + acetyl-CoA(4-) <-> CoA + [Dihydrolipoyllysine-residue acetyltransferase] S-acetyldihydrolipoyllysine in the intracellular. acetyl-CoA:enzyme N6-(dihydrolipoyl)lysine S-acetyltransferase (EC 2.3.1.12), encoded by acoC or pdhC or acoA or acoB or acoL or pdhA or pdhB or pdhD or lpdV.
- H(+) + [Dihydrolipoyllysine-residue acetyltransferase] S-acetyldihydrolipoyllysine + Thiamine diphosphate <-> 2-Hydroxyethyl-ThPP + Enzyme N6-(lipoyl)lysine in the intracellular. R03270 (EC 1.2.4.1), encoded by acoA or acoB or pdhA or pdhB or acoC or acoL or pdhC or pdhD or lpdV.
- H(+) + H(+) + pyruvate + Thiamine diphosphate <-> CO(2) + 2-Hydroxyethyl-ThPP in the intracellular. pyruvate:thiamin diphosphate acetaldehydetransferase (decarboxylating) (EC 1.2.4.1, 2.2.1.6, 4.1.1.1), encoded by acoA or acoB or pdhA or pdhB or ilvH or ilvB or alsS or acoC or acoL or pdhC or pdhD or lpdV.
- CO(2) + ADP + phosphoenolpyruvate <-> ATP + oxaloacetate in the intracellular. ATP:oxaloacetate carboxy-lyase (transphosphorylating;phosphoenolpyruvate-forming) (EC 4.1.1.49), encoded by pckA.
- H(+) + NADH(2-) + oxaloacetate <-> NAD(+) + (S)-malate in the intracellular. (S)-malate:NAD+ oxidoreductase (EC 1.1.1.299, 1.1.1.37, 1.1.1.38), encoded by mdh.
- H2O + fumarate(2-) <-> (S)-malate in the intracellular. (S)-malate hydro-lyase (fumarate-forming) (EC 4.2.1.2), encoded by fumC.
- NAD(+) + (S)-malate <-> NADH(2-) + CO(2) + pyruvate in the intracellular. (S)-malate:NAD+ oxidoreductase (decarboxylating) (EC 1.1.1.38, 1.1.1.39, 1.1.1.40, 4.1.1.3), encoded by mleA or maeB or maeC or maeA.
- H(+) + pyruvate + dioxygen + phosphate <-> CO(2) + hydrogen peroxide + acetyl phosphate(2-) in the intracellular. Pyruvate:oxygen 2-oxidoreductase (phosphorylating) (EC 1.2.3.3), encoded by poxB.
- CoA + acetyl phosphate(2-) <-> acetyl-CoA(4-) + phosphate in the intracellular. acetyl-CoA:phosphate acetyltransferase (EC 2.3.1.8), encoded by pta.
- H2O + acetyl-CoA(4-) + 3-methyl-2-oxobutanoate <-> H(+) + CoA + (2S)-2-isopropylmalate(2-) in the intracellular. acetyl-CoA:3-methyl-2-oxobutanoate C-acetyltransferase (thioester-hydrolysing, carboxymethyl-forming) (EC 2.3.3.13, 4.1.3.12), encoded by leuA.
- H(+) + AMP + acetyl-CoA(4-) <-> CoA + acetyl AMP in the intracellular. acetyl adenylate:CoA acetyltransferase (EC 6.2.1.1), encoded by ytcI or acsA.
- H(+) + acetate + ATP <-> diphosphate(3-) + acetyl AMP in the intracellular. ATP:acetate adenylyltransferase (EC 6.2.1.1), encoded by ytcI or acsA.
- acetyl phosphate(2-) + phosphate <-> diphosphate(3-) + acetate in the intracellular. diphosphate:acetate phosphotransferase (EC 2.7.2.12), encoded by ackA.
- H2O + acetaldehyde + NAD(+) <-> 2 H(+) + NADH(2-) + acetate in the intracellular. Acetaldehyde:NAD+ oxidoreductase (EC 1.17.1.4, 1.2.1.18, 1.2.1.19, 1.2.1.21, 1.2.1.22, 1.2.1.24, 1.2.1.28, 1.2.1.3, 1.2.1.31, 1.2.1.32, 1.2.1.36, 1.2.1.39, 1.2.1.41, 1.2.1.46, 1.2.1.47, 1.2.1.48, 1.2.1.5, 1.2.1.69, 1.2.1.8, 1.5.1.12), encoded by gucD or vdhT or dhaS or ywdH or aldY or aldX.
- acetyl phosphate(2-) + ADP <-> acetate + ATP in the intracellular. ATP:acetate phosphotransferase (EC 2.7.2.1, 2.7.2.15), encoded by ackA.
- H2O + NADP(+) + acetaldehyde <-> 2 H(+) + acetate + NADPH in the intracellular. Acetaldehyde:NADP+ oxidoreductase (EC 1.2.1.3, 1.2.1.4, 1.2.1.5), encoded by gucD or vdhT or dhaS or ywdH or aldY or aldX.
- H2O + acetyl phosphate(2-) <-> H(+) + acetate + phosphate in the intracellular. Acetyl phosphate phosphohydrolase (EC 3.6.1.7), encoded by acyP.
- CoA + acetate + ATP <-> acetyl-CoA(4-) + ADP + phosphate in the intracellular. Acetate:CoA ligase (ADP-forming) (EC 6.2.1.13), encoded by ytcI or acsA.
- H(+) + malonyl-CoA(5-) + ADP + phosphate <-> acetyl-CoA(4-) + ATP + bicarbonate in the intracellular. Acetyl-CoA:carbon-dioxide ligase (ADP-forming) (EC 6.4.1.2), encoded by ldeHA or accC or accB or accA or accD.
- pyruvate + ATP + bicarbonate <-> H(+) + oxaloacetate + ADP + phosphate in the intracellular. Pyruvate:carbon-dioxide ligase (ADP-forming) (EC 6.4.1.1), encoded by pycA.
- pyruvate + (S)-malate <-> (S)-lactate + oxaloacetate in the intracellular. (S)-Lactate:oxaloacetate oxidoreductase (EC 1.1.99.7), encoded by lctE.
- H(+) + NADH(2-) + pyruvate <-> (S)-lactate + NAD(+) in the intracellular. (S)-Lactate:NAD+ oxidoreductase (EC 1.1.1.27), encoded by lctE.
- 2 H(+) + pyruvate + 2 ferrocytochrome c <-> (S)-lactate + 2 ferricytochrome c in the intracellular. (S)-Lactate:ferricytochrome-c 2-oxidoreductase (EC 1.1.2.3), encoded by lctE.
- H(+) + NADH(2-) + Enzyme N6-(lipoyl)lysine <-> dihydrolipoylprotein + NAD(+) in the intracellular. enzyme N6-(dihydrolipoyl)lysine:NAD+ oxidoreductase (EC 1.8.1.4), encoded by acoL or pdhD or lpdV or odhB or odhA or bkdB or bkdAB or bkdAA or acoA or acoB or acoC or pdhA or pdhB or pdhC.
- H(+) + oxaloacetate + phosphate <-> CO(2) + H2O + phosphoenolpyruvate in the intracellular. phosphate:oxaloacetate carboxy-lyase (adding phosphate;phosphoenolpyruvate-forming) (EC 4.1.1.31), encoded by pckA.
- H(+) + CO(2) + reduced ferredoxin + acetyl-CoA(4-) <-> CoA + oxidized ferredoxin + pyruvate in the intracellular. pyruvate:ferredoxin 2-oxidoreductase (CoA-acetylating) (EC 1.2.7.-, 1.2.7.1), encoded by acoA or acoB or acoC or acoL or pdhA or pdhB or pdhC or pdhD or lpdV.
- pyruvate + ATP <-> H(+) + ADP + phosphoenolpyruvate in the intracellular. ATP:pyruvate 2-O-phosphotransferase (EC 2.7.1.40), encoded by pyk or ndk or yppS.
- H2O + pyruvate + ATP <-> 2 H(+) + AMP + phosphoenolpyruvate + phosphate in the intracellular. ATP:pyruvate,water phosphotransferase (EC 2.7.9.2), encoded by yppS or pyk.
- pyruvate + ribonucleoside triphosphate <-> ribonucleoside diphosphate + phosphoenolpyruvate in the intracellular. NTP:pyruvate O2-phosphotransferase (EC 2.7.1.40), encoded by pyk or yppS.
- H(+) + oxaloacetate + GTP <-> CO(2) + GDP(2-) + phosphoenolpyruvate in the intracellular. GTP:oxaloacetate carboxy-lyase (adding GTP;phosphoenolpyruvate-forming) (EC 4.1.1.32), encoded by pckA.
- H(+) + CO(2) + phosphoenolpyruvate + IDP <-> ITP(3-) + oxaloacetate in the intracellular. ITP:oxaloacetate carboxy-lyase (adding ITP; phosphoenolpyruvate-forming) (EC 4.1.1.32, 4.1.1.49), encoded by pckA.
- H(+) + oxaloacetate <-> CO(2) + pyruvate in the intracellular. oxaloacetate carboxy-lyase (pyruvate-forming) (EC 1.1.1.38, 1.1.1.40, 4.1.1.-, 4.1.1.3), encoded by pycA.
- CoA + pyruvate <-> acetyl-CoA(4-) + formate in the intracellular. Acetyl-CoA:formate C-acetyltransferase (EC 1.97.1.4, 2.3.1.54), encoded by acoA or acoB or acoC or acoL or pdhA or pdhB or pdhC or pdhD or lpdV.
- H(+) + oxaloacetate + NADPH <-> NADP(+) + (S)-malate in the intracellular. (S)-malate:NADP+ oxidoreductase (EC 1.1.1.299, 1.1.1.82), encoded by mdh.
- methylglyoxal + glutathione <-> (R)-S-lactoylglutathionate(1-) in the intracellular. (R)-S-Lactoylglutathione methylglyoxal-lyase (isomerizing) (EC 4.4.1.5), encoded by ysfE or glxA or yyaH.
- succinate(2-) + Ubiquinone <-> Ubiquinol + fumarate(2-) in the intracellular. Succinate:ubiquinone oxidoreductase (EC 1.3.5.1), encoded by sdhB or sdhA or sdhC.

Genes: gucD, vdhT, dhaS, ywdH, aldY, aldX, acoA, acoB, pdhA, pdhB, ilvH, ilvB, alsS, acoC, acoL, pdhC, pdhD, lpdV, lctE, pyk, ndk, yppS, odhB, odhA, bkdB, bkdAB, bkdAA, pckA, fumC, mdh, pycA, yhfS, mmgA, leuA, pta, ackA, ysfE, glxA, yyaH, mleA, maeB, maeC, maeA, poxB, ytcI, acsA, ldeHA, accC, accB, accA, accD, acyP, sdhB, sdhA, sdhC